One subsystem of reduced_model_S7 (LewisLabUCSD/iCHO3K), a genome-scale metabolic model of an organism or community that the file does not name: 174 reactions.

Boundary reactions, extracellular space, both ways: cholesteryl docosahexanoate, cholesterol-ester (22:6, delta 4,7,10,13,16,19); 1-alpha,25-dihydroxyvitamin d3; 7-ketolithocholate; 2-methoxyestrone; 2-methoxyestradiol-17beta; 11-Dehydro-thromboxane B2; 5alpha-androstane-3alpha,17beta-diol; 7,8-dihydrobiopterin; 5,15-dihete; dopamine-3-o-glucuronide; dopamine-4-o-glucuronide; 5-s-cysteinylglycine dopa; glutarate; ldl (low-density lipoprotein); ldl-remnant (low-density lipoprotein); homovanillate; n-acetylneuraminate; n-acetylneuraminosyl-d-galactosyl-n-acetyl-d-galactosaminyl-(n-acetylneuraminosyl)-d-galactosyl-d-glucosylceramide dianion; gd2; gm1b; keto-phenylpyruvate; 5beta-cholestane-3alpha,7alpha,26-triol; 10-formyltetrahydrofolate; 10-formyltetrahydrofolate-[glu](7); 2 hydroxybutyrate c4h7o3; 2-hydroxyphenylacetate; 3,4-dihydroxyphenylethyleneglycol; 3,4-dihydroxy-l-phenylalanine; L-Dopa; 3',5'-cyclic gmp; 4-aminobutanoate; trans 4 hydroxy l proline c5h9no3; 5-formyltetrahydrofolate; 5-methyltetrahydrofolate; heptaglutamyl folate (dhf); heptaglutamyl folate (thf); Acetone; 3',8'-ld1; beta-alanine; d-alanyl-d-alanine; aquacob(iii)alamin; l-arabinose; l-argininium(1+); d-aspartate(1-); bilirubin beta-diglucuronide; biocyt c; biotin; beta-tocopherol; (5z,9e,14z)-(8xi,11r,12s)-11,12-epoxy-8-hydroxyicosa-5,9,14-trienoate; camp c10h11n5o6p; alloxan; alpha-Cehc; gama-carboxyethyl-hydroxychroman; hypothiocyanite; hypochlorous acid; alpha-cehc-glucuronide; gama-cehc-glucuronide; chloride; cmp c9h12n3o8p; carbon monoxide; coumarin; 2h-1-benzopyran-2-one; chondroitin sulfate e (galnac4,6dis-glca) proteoglycan; hydrogen cyanide; dgmp c10h12n5o7p; dgtp c10h12n5o13p3; dehydroepiandrosterone sulfate; 7,8-dihydrofolate; 2,6 dimethylheptanoyl carnitine; 17beta-estradiol 3-glucosiduronic acid; ethanol; fmn c17h19n4o9p; iv3-a-neu5ac,iii4-a-fuc-lc4cer; (gal)4 (glc)1 (glcnac)3 (lfuc)3 (cer)1 (13 - 14); gal-glcnac-gal globoside; (gal)4 (glc)1 (glcnac)2 (lfuc)1 (cer)1 (14); galactitol; d-glucosamine; gamma-glutamyl-beta-cyanoalanine; glycine betaine; (s)-glycerate; glycylglycine c4h8n2o3; glycylleucine; glycylproline; glycylsarcosine; oxidized glutathione; gtp c10h12n5o14p3; guanine; hydrogen peroxide; apoa1; chitobiose; 3-keto-beta-d-galactose; lactose-6p; galactosylglycerol; 3-ketolactose; gamma-glutamyl-3-aminopropiononitrile; gm4-pool; gm2-pool; gm1-pool; prostaglandin e3; umbelliferone; 7-hydroxy-2h-1-benzopyran-2-one; l-histidine; hypoxanthine; iodide; l-iduronate; idp c10h11n4o11p2; l-isoleucine; imp c10h11n4o8p; indole 3 acetate c10h8no2; keratan sulfate i; (r)-lactate; l-cystine; leukotriene b4(1-); leukotriene c4 er; leucylleucine; Linoleic Acid; maltopentaose; d-mannose; l-methionine; n-acetyl-beta-d-glucosaminyl-1,2-alpha-d-mannosyl-1,3-(n-acetyl-beta-d-glucosaminyl-1,2-alpha-d-mannosyl-1,6)-(n-acetyl-beta-d-glucosaminyl-1,4)-beta-d-mannosyl-1,4-n-acetyl-beta-d-glucosaminyl-r; nicotinamide; 9-o-acetylated gd3; 9-o-acetylated gt3; hydroxide ion ho; oxalate; peptidyl-l-lysine; phytanic acid; l-prolinylglycine; prostaglandin e1; prostaglandin e2; 5-phospho-alpha-d-ribose 1-diphosphate; putrescine; ubiquinol-10; all-trans-retinol; retinoate; d-ribose; riboflavin c17h20n4o6; de-fuc form of pa6; d-serine; (s)-3-sulfonatolactate(2-); triglyceride; d-tagatose; l-threonine; thymine c5h6n2o2; l-thyroxine; triiodothyronine; l-tryptophan; ump c9h11n2o9p; uracil; urate c5h4n4o3; urea ch4n2o; Uridine 5'-triphosphate.
Boundary reactions, extracellular space, both ways: l-valine; calciol; (+)-vitamin d3; cholesterol ester; cholate c; 1-timnodnoyl-cholesterol, cholesterol-ester (20:5, delta 5,8,11,14,17); 1-gamma-linolenoyl-cholesterol, cholesterol-ester (18:3, delta 6, 9, 12); n(1)-acetylspermidine; 5-s-glutathionyl-dopamine; (+-)-5-hydroxy-6e,8z,11z,14z,17z-eicosapentaenoic acid; 18r-hydroxy-5z,8z,11z,14z,16e-eicosapentaenoic acid; n-acetyl-d-galactosamine; hdl (high-density lipoprotein); hdl-remnant (high-density lipoprotein); 7z,10z-hexadecadienoic acid; 3-hydroxy butyryl carnitine; 3-hydroxydodecanoylcarnitine; 3-hydroxydecanoylcarnitine; 3-hydroxyhexadecanoylcarnitine; 3-hydroxy-tetradecanoyl carnitine; tiglyl carnitine; (e)-2-methylbut-2-enoyl carnitin; isovaleryl carnitine; (z,z,z)-7,10,13-hexadecatrienoic acid; trans-delta-2-heptadecanoic acid; trans,cis,cis-2,11,14-eicosatrienoic acid.

Subsystem: EXTRACELLULAR EXCHANGE